One subsystem of 148942.549 (emmamglass/Bacterial_Pathogens_GENRE_Database), a genome-scale metabolic model of Streptococcus equi subsp. equi: 40 reactions and 13 genes.
The model file names no subsystems; reactions are grouped by the subsystem or pathway that their identifiers have in BiGG, VMH, KEGG or MetaCyc, so a group may be only a fragment of its pathway.
The model names genes by KEGG entries, such as sez:Sez_1478. These are probably homologs, not this organism's own genes.

1. (3R)-3-Hydroxypalmitoyl-[acyl-carrier-protein]:NADP+ oxidoreductase, EC 1.1.1.100, 2.3.1.85, 2.3.1.86
   R-3-hydroxypalmitoyl-acyl-carrierprotein- + NADP + 2 H+ ⇌ 3-oxohexadecanoyl-acp + NADPH  (cytosol)
   Genes: sez:Sez_1478 or seu:SEQ_0482

2. 3-oxoacyl-[acyl-carrier-protein] synthase, EC 2.3.1.179, 2.3.1.180, 2.3.1.41
   Myristoyl-ACP + Malonyl-acyl-carrierprotein- ⇌ CO2 + 3-oxohexadecanoyl-acp + ACP  (cytosol)
   Genes: sezo:SeseC_00482

3. FabD, EC 2.3.1.39, 2.3.1.85, 2.3.1.86
   Malonyl-CoA + H+ + ACP ⇌ Malonyl-acyl-carrierprotein- + CoA  (cytosol)
   Genes: sezo:SeseC_00480

4. 3-oxo-hexanoyl-[acyl-carrier protein] synthase, EC 2.3.1.179, 2.3.1.180, 2.3.1.41
   Butyryl-ACP + Malonyl-acyl-carrierprotein- ⇌ CO2 + 3-Oxohexanoyl-[acp] + ACP  (cytosol)
   Genes: sezo:SeseC_00482

5. 3-Hydroxyhexanoyl-[Acyl-Carrier Protein] Reductase, EC 1.1.1.100, 2.3.1.85, 2.3.1.86
   D-3-Hydroxyhexanoyl-[acp] + NADP ⇌ 3-Oxohexanoyl-[acp] + NADPH  (cytosol)
   Genes: sez:Sez_1478 or seu:SEQ_0482

6. 3-oxo-decanoyl-[acyl-carrier protein] synthase, EC 2.3.1.179, 2.3.1.180, 2.3.1.41
   Octanoyl-ACP + Malonyl-acyl-carrierprotein- ⇌ CO2 + 3-oxodecanoyl-acp + ACP  (cytosol)
   Genes: sezo:SeseC_00482

7. (3R)-3-Hydroxydecanoyl-[acyl-carrier-protein]:NADP+ oxidoreductase, EC 1.1.1.100, 2.3.1.85, 2.3.1.86
   (R)-3-Hydroxydecanoyl-[acyl-carrier protein] + NADP ⇌ 3-oxodecanoyl-acp + NADPH + H+  (cytosol)
   Genes: sez:Sez_1478 or seu:SEQ_0482

8. Beta-Ketoacyl-Acp Synthetase, EC 2.3.1.179, 2.3.1.180, 2.3.1.41
   Dodecanoyl-ACP + Malonyl-acyl-carrierprotein- ⇌ CO2 + 3-oxotetradecanoyl-acp + ACP  (cytosol)
   Genes: sezo:SeseC_00482

9. 3-Oxo-Meristoyl-[Acyl-Carrier Protein] Reductase, EC 1.1.1.100, 2.3.1.85, 2.3.1.86
   HMA + NADP ⇌ 3-oxotetradecanoyl-acp + NADPH  (cytosol)
   Genes: sez:Sez_1478 or seu:SEQ_0482

10. 3-oxo-octanoyl-[acyl-carrier protein] synthase, EC 2.3.1.179, 2.3.1.180, 2.3.1.41
   Hexanoyl-ACP + H+ + Malonyl-acyl-carrierprotein- ⇌ CO2 + 3-oxooctanoyl-acp + ACP  (cytosol)
   Genes: sezo:SeseC_00482

11. (3R)-3-Hydroxyoctanoyl-[acyl-carrier-protein]:NADP+ oxidoreductase, EC 1.1.1.100, 2.3.1.85, 2.3.1.86
   (R)-3-Hydroxyoctanoyl-[acyl-carrier protein] + NADP ⇌ 3-oxooctanoyl-acp + NADPH + H+  (cytosol)
   Genes: sez:Sez_1478 or seu:SEQ_0482

12. Acetoacetyl-[Acyl-Carrier Protein] Synthase, EC 2.3.1.179, 2.3.1.180, 2.3.1.41
   Acetyl-ACP + Malonyl-acyl-carrierprotein- ⇌ CO2 + Acetoacetyl-ACP + ACP  (cytosol)
   Genes: sezo:SeseC_00482

13. (3R)-3-Hydroxybutanoyl-[acyl-carrier protein]:NADP+ oxidoreductase, EC 1.1.1.100, 2.3.1.85, 2.3.1.86
   (R)-3-Hydroxybutanoyl-[acyl-carrier protein] + NADP ⇌ Acetoacetyl-ACP + NADPH  (cytosol)
   Genes: sez:Sez_1478 or seu:SEQ_0482

14. 3-oxo-dodecanoyl-[acyl-carrier protein] synthase, EC 2.3.1.179, 2.3.1.180, 2.3.1.41
   Decanoyl-ACP + Malonyl-acyl-carrierprotein- ⇌ CO2 + 3-oxododecanoyl-acp + ACP  (cytosol)
   Genes: sezo:SeseC_00482

15. 3-Oxo-Dodecanoyl-[Acyl-Carrier Protein] Reductase, EC 1.1.1.100, 2.3.1.85, 2.3.1.86
   D-3-Hydroxydodecanoyl-[acp] + NADP ⇌ 3-oxododecanoyl-acp + NADPH  (cytosol)
   Genes: sez:Sez_1478 or seu:SEQ_0482

16. 3-Oxoacyl-[Acyl-Carrier-Protein] Synthase Homolog, EC 2.3.1.-, 2.3.1.179, 2.3.1.41
   hexadecanoyl-acp + H+ + Malonyl-acyl-carrierprotein- ⇌ CO2 + ACP + 3-Oxostearoyl-[acp]  (cytosol)
   Genes: sezo:SeseC_00482

17. Fatty-Acyl-Acp Hydrolase (N-C8:0), EC 3.1.2.-, 3.1.2.14
   H2O + Octanoyl-ACP ⇌ octanoate + H+ + ACP  (cytosol)
   Genes: sez:Sez_1208

18. Fatty-Acyl-Acp Hydrolase (N-C10:0), EC 3.1.2.-, 3.1.2.14
   H2O + Decanoyl-ACP ⇌ Decanoate + H+ + ACP  (cytosol)
   Genes: sez:Sez_1208

19. 3.1.2.21-RXN, EC 3.1.2.14
   H2O + Dodecanoyl-ACP ⇌ ddca + H+ + ACP  (cytosol)
   Genes: sez:Sez_1208

20. rxn11700, EC 3.1.2.14
   H2O + Stearoyl-[acyl-carrier protein] ⇌ H+ + ocdca + ACP  (cytosol)

21. 3-oxoacyl-[acyl-carrier-protein] reductase, EC 1.1.1.100
   3-Oxostearoyl-[acp] + NADPH + H+ ⇌ 3-Hydroxystearoyl-[acp] + NADP  (cytosol)
   Genes: sez:Sez_1478 or seu:SEQ_0482

22. 3-Hydroxyacyl-Thioester Dehydratase, EC 4.2.1.-
   3-Hydroxystearoyl-[acp] ⇌ (2E)-Octadecenoyl-[acp] + H2O  (cytosol)
   Genes: sez:Sez_0413

23. Trans-Octadec-2-Enoyl-[Acyl-Carrier-Protein] Reductase, EC 1.3.1.-, 1.3.1.9
   Stearoyl-[acyl-carrier protein] + NAD ⇌ NADH + H+ + (2E)-Octadecenoyl-[acp]  (cytosol)
   Genes: sez:Sez_0408

24. ACCOACr, EC 6.4.1.2
   ATP + Acetyl-CoA + H2CO3 → ADP + Phosphate + H+ + Malonyl-CoA  (cytosol)
   Genes: seu:SEQ_0488 or seq:SZO_15660 or sez:Sez_0412 or sezo:SeseC_00486

25. Acyl-Coenzyme A Ligase, EC 6.2.1.3
   ATP + CoA + Palmitate → PPi + AMP + H+ + Palmitoyl-CoA  (cytosol)
   Genes: sezo:SeseC_01799

26. Fatty-Acid Synthase, EC 2.3.1.85, 2.3.1.86, 4.2.1.58
   (R)-3-Hydroxyoctanoyl-[acyl-carrier protein] ⇌ (2E)-Octenoyl-[acp] + H2O  (cytosol)
   Genes: sez:Sez_0413

27. Trans Oct-2-Enoyl-[Acp] Reductase, EC 1.3.1.9, 2.3.1.86
   NAD + Octanoyl-ACP ⇌ NADH + H+ + (2E)-Octenoyl-[acp]  (cytosol)
   Genes: sez:Sez_0408

28. Fatty-Acid Synthase, EC 2.3.1.85, 2.3.1.86, 4.2.1.58
   D-3-Hydroxyhexanoyl-[acp] ⇌ (2E)-Hexenoyl-[acp] + H2O  (cytosol)
   Genes: sez:Sez_0413

29. Trans Hex-2-Enoyl-[Acp]-Reductase, EC 1.3.1.9, 2.3.1.86
   NAD + Hexanoyl-ACP ⇌ NADH + H+ + (2E)-Hexenoyl-[acp]  (cytosol)
   Genes: sez:Sez_0408

30. Fatty-Acid Synthase, EC 2.3.1.85, 2.3.1.86, 4.2.1.58
   (R)-3-Hydroxydecanoyl-[acyl-carrier protein] ⇌ H2O + H+ + (2E)-Decenoyl-[acp]  (cytosol)
   Genes: sez:Sez_0413

31. decenoyl-[acyl-carrier-protein] delta2-trans-delta3-cis-isomerase, EC 5.3.3.14
   (2E)-Decenoyl-[acp] ⇌ cis-3-Decenoyl-[acyl-carrier protein]  (cytosol)
   Genes: sequ:Q426_07275

32. 2enoyl-acp reductase (c10:0), EC 1.3.1.9, 2.3.1.86
   NAD + Decanoyl-ACP ⇌ NADH + 2 H+ + (2E)-Decenoyl-[acp]  (cytosol)
   Genes: sez:Sez_0408

33. Crotonoyl-[Acyl-Carrier-Protein] Hydratase, EC 4.2.1.58
   (R)-3-Hydroxybutanoyl-[acyl-carrier protein] ⇌ But-2-enoyl-[acyl-carrier protein] + H2O  (cytosol)
   Genes: sez:Sez_0413

34. 2enoyl-acp reductase (c4:0), EC 1.3.1.9, 2.3.1.86
   NAD + Butyryl-ACP ⇌ NADH + 2 H+ + But-2-enoyl-[acyl-carrier protein]  (cytosol)
   Genes: sez:Sez_0408

35. Fatty-Acid Synthase, EC 2.3.1.85, 2.3.1.86, 4.2.1.58
   D-3-Hydroxydodecanoyl-[acp] ⇌ (2E)-Dodecenoyl-[acp] + H2O  (cytosol)
   Genes: sez:Sez_0413

36. Trans Dodec-2-Enoyl-[Acp] Reductase, EC 1.3.1.9, 2.3.1.86
   NAD + Dodecanoyl-ACP ⇌ NADH + 2 H+ + (2E)-Dodecenoyl-[acp]  (cytosol)
   Genes: sez:Sez_0408

37. Fatty-Acid Synthase, EC 2.3.1.85, 2.3.1.86, 4.2.1.59
   HMA ⇌ (2E)-Tetradecenoyl-[acp] + H2O  (cytosol)
   Genes: sez:Sez_0413

38. C-acyltransferase(decarboxylating, oxoacyl- and enoyl-reducing), EC 1.3.1.9, 2.3.1.86
   NAD + Myristoyl-ACP ⇌ NADH + 2 H+ + (2E)-Tetradecenoyl-[acp]  (cytosol)
   Genes: sez:Sez_0408

39. Fatty-Acid Synthase, EC 2.3.1.85, 2.3.1.86, 4.2.1.61
   2 H+ + R-3-hydroxypalmitoyl-acyl-carrierprotein- ⇌ (2E)-Hexadecenoyl-[acp] + H2O  (cytosol)
   Genes: sez:Sez_0413

40. 2enoyl-acp reductase (c16:0), EC 1.3.1.9, 2.3.1.86
   NAD + hexadecanoyl-acp ⇌ NADH + H+ + (2E)-Hexadecenoyl-[acp]  (cytosol)
   Genes: sez:Sez_0408

Genes: sezo:SeseC_00480, sez:Sez_1478, seu:SEQ_0482, seu:SEQ_0488, seq:SZO_15660, sez:Sez_0412, sezo:SeseC_00486, sezo:SeseC_00482, sez:Sez_1208, sezo:SeseC_01799, sequ:Q426_07275, sez:Sez_0413, sez:Sez_0408

Subsystem: Fatty acid biosynthesis